model_modified (SysBioChalmers/EnzymeConstrained_humanModels): Galactose metabolism
Organism: Homo sapiens
14 reactions and 20 genes.

reaction | equation | compartment | EC | gene rule | PMID
HMR_4130 | ATP + galactose → ADP + alpha-D-galactose-1-phosphate + H+ | cytosol | 2.7.1.6 | GALK1 or GALK2 | -
HMR_4131 | glucose-1-phosphate + UDP-galactose ⇌ alpha-D-galactose-1-phosphate + UDP-glucose | cytosol | 2.7.7.12 | GALT | -
HMR_8767 | alpha-D-galactose-1-phosphate + H+ + UTP → PPi + UDP-galactose | cytosol | 2.7.7.12 | GALT | -
HMR_4128 | UDP-galactose ⇌ UDP-glucose | cytosol | 5.1.3.2 | GALE | 191453, 845161
HMR_4132 | galactose-1-phosphate + UDP-glucose → glucose-1-phosphate + UDP-galactose | cytosol | 2.7.7.12 | GALT | 10993714
HMR_3944 | glucose-1-phosphate + H+ + UTP → PPi + UDP-glucose | cytosol | 2.7.7.9 | UGP2 | 223665, 4433565, 4436332, 6318818, 6320876, 8612650
HMR_4303 | H2O + sucrose → fructose + glucose | extracellular | 3.2.1.10, 3.2.1.20, 3.2.1.48 | GAA or GANC | 12055199
HMR_4414 | ATP + galactose → ADP + galactose-1-phosphate + H+ | cytosol | 2.7.1.6 | GALK1 or GALK2 or FAM227B | 8908517
HMR_4416 | galactosylglycerol + H2O → galactose + glycerol | extracellular | 3.2.1.22, 3.2.1.23 | GLA or GLB1 or RPL36A | 3569296
HMR_7674 | glucose + UDP-galactose → H+ + lactose + UDP | Golgi apparatus | 2.4.1.22 | B4GALT1 or B4GALT2 | -
HMR_8766 | galactose + H+ + NADPH ⇌ galactitol + NADP+ | cytosol | 1.1.1.21 | AKR1B1 or AKR1B10 | -
HMR_4774 | CDP + H+ + tagatose-1,6-bisphosphate ⇌ CTP + D-tagatose-6-phosphate | cytosol | 2.7.1.11 | PFKP or PFKL or PFKM | 131802, 1810251, 193556, 2987258, 6091737
HMR_4775 | D-tagatose-6-phosphate + ITP ⇌ H+ + IDP + tagatose-1,6-bisphosphate | cytosol | 2.7.1.11 | PFKP or PFKL or PFKM | 131802, 1810251
HMR_8762: Fructose-Bisphosphate Aldolase | D-tagatose-6-phosphate ⇌ DHAP + glyceraldehyde | cytosol | 4.1.2.13 | ALDOA or LOC112694756 | -

Genes: UGP2, GALE, GALK1, GALK2, GALT, GAA, GANC, FAM227B, GLA, GLB1, RPL36A, PFKP, PFKL, PFKM, B4GALT1, B4GALT2, ALDOA, LOC112694756, AKR1B1, AKR1B10